One subsystem of 28188.26 (emmamglass/PATHGENN), a genome-scale metabolic model of Capnocytophaga canimorsus: 3 reactions and 4 genes.
The model file names no subsystems; reactions are grouped by the subsystem or pathway that their identifiers have in BiGG, VMH, KEGG or MetaCyc, so a group may be only a fragment of its pathway.
Identifiers like mjh:JH146_0515 are KEGG genes, often of other species, which seem to stand in for this genome's matching genes.

1. Phosphoadenylyl-Sulfate Reductase (Thioredoxin), EC 1.8.4.8
   trdrd + 3-phosphoadenylylsulfate ⇌ Adenosine 3-5-bisphosphate + Sulfite + trdox + H+  (cytosol)
   Genes: mjh:JH146_0515 or ccm:Ccan_07460

2. alkanesulfonate, reduced-FMN:oxygen oxidoreductase, EC 1.14.14.5
   Alkanesulfonate + FMNH2 + O2 ⇌ FMN + RCHO + H2O + Sulfite  (cytosol)
   Genes: meti:DK427_01890

3. 3'-Phospho-5'-Adenylyl Sulfate 3'-Phosphohydrolase, EC 3.1.3.7
   H2O + 3-phosphoadenylylsulfate → Phosphate + APS  (cytosol)
   Genes: ccm:Ccan_11080

Genes: mjh:JH146_0515, ccm:Ccan_07460, ccm:Ccan_11080, meti:DK427_01890

Subsystem: Sulfur metabolism